AGORA2 Actinobacillus pleuropneumoniae serovar 7 str AP76: Tryptophan metabolism
Organism: Actinobacillus pleuropneumoniae serovar 7 str AP76
16 reactions and 22 genes.

reaction | equation | compartment | EC | gene rule | PMID
5-Hydroxy-L-Tryptophan Decarboxy-Lyase | 5-hydroxy-L-tryptophan + proton => Carbon dioxide + Serotonin | cytosol | 4.1.1.28 | WP_005619892.1 or APP7_RS01765 | -
5-Hydroxykynurenamine Decarboxy-Lyase | 5-hydroxykynurenine + proton => 5-Hydroxykynurenamine + Carbon dioxide | cytosol | 4.1.1.28 | WP_005619892.1 or APP7_RS01765 | -
Acetyl Coenzyme A C-Acetyltransferase | 2 Acetyl-CoA <=> Acetoacetyl-CoA + Coenzyme A | cytosol | 2.3.1.9 | APP7_RS04810 or (WP_005617388.1 or APP7_RS04810) | -
anthranilate synthase | chorismate + L-glutamine => anthranilate + L-glutamate + proton + Pyruvate | cytosol | 4.1.3.27 | 537457.7.1248_1.peg or 537457.7.1249_2.peg | -
anthranilate phosphoribosyltransferase | anthranilate + 5-Phospho-alpha-D-ribose 1-diphosphate => Diphosphate + N-(5-Phospho-D-ribosyl)anthranilate | cytosol | 2.4.2.18 | 537457.7.1250_5.peg | -
phosphoribosylanthranilate isomerase | N-(5-Phospho-D-ribosyl)anthranilate <=> 1-(2-Carboxyphenylamino)-1-deoxy-D-ribulose 5-phosphate | cytosol | 5.3.1.24 | 537457.7.940_9_6.peg | -
indole-3-glycerol-phosphate synthase | 1-(2-Carboxyphenylamino)-1-deoxy-D-ribulose 5-phosphate + proton => C-(3-Indolyl)-glycerol 3-phosphate + Carbon dioxide + Water | cytosol | 4.1.1.48 | 537457.7.940_9_6.peg | -
tryptophan synthase (indoleglycerol phosphate) | C-(3-Indolyl)-glycerol 3-phosphate + L-serine => Glyceraldehyde 3-phosphate + Water + L-tryptophan | cytosol | 4.2.1.20 | 537457.7.561_11.peg or 537457.7.562_10.peg | -
(1S,2R)-1-C-(indol-3-yl)glycerol 3-phosphate | C-(3-Indolyl)-glycerol 3-phosphate <=> Glyceraldehyde 3-phosphate + Indole | cytosol | 4.2.1.20 | (APP7_RS02805 and APP7_RS02810) or APP7_RS10840 | -
tryptophan synthase (indole) | Indole + L-serine => Water + L-tryptophan | cytosol | 4.2.1.122, 4.2.1.20 | (APP7_RS02805 and APP7_RS02810) or APP7_RS10840 | -
L-Tryptophan Decarboxy-Lyase | proton + L-tryptophan => Carbon dioxide + Tryptamine | cytosol | 4.1.1.28 | APP7_RS01765 or WP_005619892.1 | -
anthranilate synthase 2 | chorismate + Ammonium => anthranilate + Water + proton + Pyruvate | cytosol | 4.1.3.27 | APP7_RS06240 and APP7_RS06235 | -
5-(2-Formylethyl)-4,6-dihydroxypicolinate: NADP+ Oxidoreductase | 5-(beta-Formylethyl)-4,6-dihydroxypicolinate + Water + Nicotinamide adenine dinucleotide phosphate <=> 5-(beta-Carboxyethyl)-4,6-dihydroxypicolinate + 2 proton + Nicotinamide adenine dinucleotide phosphate - reduced | cytosol | - | APP7_RS00025 or APP7_RS06490 or WP_005617709.1 or WP_005603169.1 | -
5-(2-Formylethyl)-4,6-dihydroxypicolinate: NAD+ Oxidoreductase | 5-(beta-Formylethyl)-4,6-dihydroxypicolinate + Water + Nicotinamide adenine dinucleotide <=> 5-(beta-Carboxyethyl)-4,6-dihydroxypicolinate + 2 proton + Nicotinamide adenine dinucleotide - reduced | cytosol | - | WP_005617709.1 or WP_005603169.1 or APP7_RS06490 or APP7_RS00025 | -
Catalase | 2 3-hydroxyanthranilate + 4 O2 => Cinnavalininate + 2 Hydrogen peroxide + 4 proton + 2 superoxide | cytosol | 1.11.1.6 | WP_012478468.1 or APP7_RS05295 | -
Picolinic Acid Decarboxylase | cis,cis-2-amino-3-(3-oxoprop-1-enyl)but-2-enedioate + proton => 2-aminomuconate 6-semialdehyde(1-) + Carbon dioxide | cytosol | 4.1.1.45 | WP_005617321.1 | -